Alanine and aspartate metabolism in an organism or community that the file does not name
Subsystem of Leaf374 (apachecolab/GEM-Generation-Pipeline), a genome-scale metabolic model of an organism or community that the file does not name. It holds 5 reactions and 6 genes.

reaction | equation | compartment | EC | gene rule | PMID
L-alanine dehydrogenase | L-Alanine + H_2O + Nicotinamide adenine dinucleotide -> H+ + Nicotinamide adenine dinucleotide - reduced + Ammonium + Pyruvate | cytosol | 1.4.1.1 | WP_228943250.1 | -
Alanine racemase | L-Alanine <-> D-Alanine | cytosol | 5.1.1.1 | WP_228941436.1 or WP_228941726.1 or WP_228942903.1 | -
Argininosuccinate synthase | L-Aspartate + ATP + L-Citrulline -> AMP + N(omega)-(L-Arginino)succinate + H+ + Diphosphate | cytosol | 6.3.4.5 | WP_056862825.1 | -
Argininosuccinate lyase | N(omega)-(L-Arginino)succinate <-> L-Arginine + Fumarate | cytosol | 4.3.2.1 | WP_056862825.1 or WP_228943050.1 | -
Asparagine synthase (glutamine-hydrolysing) | L-Aspartate + ATP + L-Glutamine + H_2O -> AMP + L-Asparagine + L-Glutamate + H+ + Diphosphate | cytosol | 6.3.5.4 | - | -

Genes: WP_228943250.1, WP_228941436.1, WP_228941726.1, WP_228942903.1, WP_056862825.1, WP_228943050.1